Path2Models BMID000000141290: D-Arginine and D-ornithine metabolism
Organism: Ralstonia pickettii (strain 12D)
3 reactions and 1 gene.
The model assigns no subsystems; reactions are grouped by the KEGG pathway of their KEGG reaction, so a group may be only a fragment of its pathway. Arrows are two-way because the pipeline did not curate directions.

1. D-Arginine:2-oxoglutarate aminotransferase, EC 2.6.1.21
   D-argininium(1+) + a 2-oxocarboxylate <=> 5-guanidino-2-oxopentanoate + a D-amino acid  (intracellular)
   Genes: Rpic12D_4653

2. D-Ornithine:2-oxoglutarate aminotransferase, EC 2.6.1.21
   D-ornithinium(1+) + a 2-oxocarboxylate <=> 5-amino-2-oxopentanoic acid zwitterion + a D-amino acid  (intracellular)
   Genes: Rpic12D_4653

3. D-Ornithine:oxygen oxidoreductase (deaminating), EC 1.4.3.3
   NH4(+) + 5-amino-2-oxopentanoic acid zwitterion + hydrogen peroxide <=> D-ornithinium(1+) + H2O + dioxygen  (intracellular)
   Genes: Rpic12D_4653